Cardiolipin Biosynthesis CL(18:2(9Z,12Z)/18:3(6Z,9Z,12Z)/18:3(9Z,12Z,15Z)/20:4(5Z,8Z,11Z,14Z)) (SMP0085309, PW086327)

Organism: Caenorhabditis elegans
Category: Metabolite Pathway / Metabolic

Reactions:
1. NADH + Dihydroxyacetone phosphate + Hydrogen Ion => NAD + Glycerol 3-phosphate; enzyme: Glycerol-3-phosphate dehydrogenase [NAD(+)], cytoplasmic (gpdh-2)
2. Linoleoyl-CoA + Glycerol 3-phosphate => Coenzyme A + LPA(18:2(9Z,12Z)/0:0); enzyme: Probable glycerol-3-phosphate acyltransferase, mitochondrial (acl-6)
3. LPA(18:2(9Z,12Z)/0:0) + gamma-Linolenoyl-CoA => Coenzyme A + PA(18:2(9Z,12Z)/18:3(6Z,9Z,12Z)); enzyme: Putative 1-acyl-sn-glycerol-3-phosphate acyltransferase acl-1 (acl-1)
4. Transport: PA(18:2(9Z,12Z)/18:3(6Z,9Z,12Z)) [Mitochondrial Outer Membrane] => PA(18:2(9Z,12Z)/18:3(6Z,9Z,12Z)) [Mitochondrial Inner Membrane]
5. PA(18:2(9Z,12Z)/18:3(6Z,9Z,12Z)) + Cytidine triphosphate => CDP-DG(18:2(9Z,12Z)/18:3(6Z,9Z,12Z)) + Pyrophosphate; enzyme: Phosphatidate cytidylyltransferase (cdgs-1); EC 2.7.7.41
6. CDP-DG(18:2(9Z,12Z)/18:3(6Z,9Z,12Z)) + Glycerol 3-phosphate => Cytidine monophosphate + PGP(18:2(9Z,12Z)/18:3(6Z,9Z,12Z)); enzyme: CDP-diacylglycerol--glycerol-3-phosphate 3-phosphatidyltransferase (pgs-1); EC 2.7.8.5
7. Water + PGP(18:2(9Z,12Z)/18:3(6Z,9Z,12Z)) => Phosphate + PG(18:2(9Z,12Z)/18:3(6Z,9Z,12Z)); enzyme: Uncharacterized protein (F13D11.3)
8. CDP-DG(18:3(9Z,12Z,15Z)/20:4(5Z,8Z,11Z,14Z)) + PG(18:2(9Z,12Z)/18:3(6Z,9Z,12Z)) => Cytidine monophosphate + CL(18:2(9Z,12Z)/18:3(6Z,9Z,12Z)/18:3(9Z,12Z,15Z)/20:4(5Z,8Z,11Z,14Z)); enzyme: Probable cardiolipin synthase (CMP-forming) (crls-1)

Linked pathways:
Glycolysis via Dihydroxyacetone phosphate

Proteins:
Probable glycerol-3-phosphate dehydrogenase 2 (gpdh-2, P34517); Probable cardiolipin synthase (CMP-forming) (crls-1, O01916); Uncharacterized protein (F13D11.3, Q19388); CDP-diacylglycerol--glycerol-3-phosphate 3-phosphatidyltransferase (pgs-1, Q9BL79); Phosphatidate cytidylyltransferase (cdgs-1, P53439); Putative 1-acyl-sn-glycerol-3-phosphate acyltransferase acl-1 (acl-1, Q93841); Probable glycerol-3-phosphate acyltransferase, mitochondrial (acl-6, Q22949)

Metabolites:
CDP-DG(18:2(9Z,12Z)/18:3(6Z,9Z,12Z)); CDP-DG(18:3(9Z,12Z,15Z)/20:4(5Z,8Z,11Z,14Z)); CL(18:2(9Z,12Z)/18:3(6Z,9Z,12Z)/18:3(9Z,12Z,15Z)/20:4(5Z,8Z,11Z,14Z)); Coenzyme A; Cytidine monophosphate; Cytidine triphosphate; Dihydroxyacetone phosphate; Glycerol 3-phosphate; Hydrogen Ion; LPA(18:2(9Z,12Z)/0:0); Linoleoyl-CoA; NAD; NADH; PA(18:2(9Z,12Z)/18:3(6Z,9Z,12Z)); PG(18:2(9Z,12Z)/18:3(6Z,9Z,12Z)); PGP(18:2(9Z,12Z)/18:3(6Z,9Z,12Z)); Phosphate; Pyrophosphate; Water; gamma-Linolenoyl-CoA

Summary:
Cardiolipin (CL) is an important component of the inner mitochondrial membrane where it constitutes about 20% of the total lipid composition. It is essential for the optimal function of numerous enzymes that are involved in mitochondrial energy metabolism (Wikipedia). Cardiolipin biosynthesis occurs mainly in the mitochondria, but there also exists an alternative synthesis route for CDP-diacylglycerol that takes place in the endoplasmic reticulum. This second route may supplement this pathway. All membrane-localized enzymes are coloured dark green in the image. First, dihydroxyacetone phosphate (or glycerone phosphate) from glycolysis is used by the cytosolic enzyme glycerol-3-phosphate dehydrogenase [NAD(+)] to synthesize sn-glycerol 3-phosphate. Second, the mitochondrial outer membrane enzyme glycerol-3-phosphate acyltransferase esterifies an acyl-group to the sn-1 position of sn-glycerol 3-phosphate to form 1-acyl-sn-glycerol 3-phosphate (lysophosphatidic acid or LPA). Third, the enzyme 1-acyl-sn-glycerol-3-phosphate acyltransferase converts LPA into phosphatidic acid (PA or 1,2-diacyl-sn-glycerol 3-phosphate) by esterifying an acyl-group to the sn-2 position of the glycerol backbone. PA is then transferred to the inner mitochondrial membrane to continue cardiolipin synthesis. Fourth, magnesium-dependent phosphatidate cytidylyltransferase catalyzes the conversion of PA into CDP-diacylglycerol. Fifth, CDP-diacylglycerol--glycerol-3-phosphate 3-phosphatidyltransferase synthesizes phosphatidylglycerophosphate (PGP). Sixth, phosphatidylglycerophosphatase and protein-tyrosine phosphatase dephosphorylates PGP to form phosphatidylglycerol (PG). Last, cardiolipin synthase catalyzes the synthesis of cardiolipin by transferring a phosphatidyl group from a second CDP-diacylglycerol to PG.

References:
PMID 22409430, PMID 28978773, PMID 26121959, PMID 7906398, PMID 9851916, PMID 24449268